One subsystem of all_models_refined (auz107/DS_Lab), a genome-scale metabolic model of Aspergillus oryzae: 67 reactions and 17 genes.

1. Phospholipase C
   phosphatidylcholines_C10H19NO8PR2 → diglycerides_C5H6O5R2 + choline phosphate_C5H14NO4P
   Genes: AO090005001097

2. Diacylglycerol O-acyltransferase
   0.471 palmitoyl-[acp]_C16H31OSR + 0.0242 hexadecenoyl-[acp]_C16H29OSR + 0.1535 stearoyl-[acp]_C18H35OSR + 0.5328 oleoyl-[acp]_C18H33OSR + 2.3362 linolenoyl-[acp]_C18H29OSR + 0.1499 octadecatrienoyl-[acp]_C18H29OSR + diglycerides_C5H6O5R2 → triglycerides_C6H5O6R3 + acyl-carrier protein_HSR
   Genes: AO090011000863

3. Triacylglycerol lipase
   H2O_H2O + triglycerides_C6H5O6R3 + acyl-carrier protein_HSR → diglycerides_C5H6O5R2 + acyl-[acp]_C3H4OSR2
   Genes: AO090011000353

4. Triacylglycerol lipase
   diglycerides_C5H6O5R2 + H2O_H2O → 0.471 palmitoyl-[acp]_C16H31OSR + 0.0242 hexadecenoyl-[acp]_C16H29OSR + 0.1535 stearoyl-[acp]_C18H35OSR + 0.5328 oleoyl-[acp]_C18H33OSR + 2.3362 linolenoyl-[acp]_C18H29OSR + 0.1499 octadecatrienoyl-[acp]_C18H29OSR + 1-monoglycerides_C4H7O4R
   Genes: AO090011000353

5. Triacylglycerol lipase
   diglycerides_C5H6O5R2 + H2O_H2O → 0.471 palmitoyl-[acp]_C16H31OSR + 0.0242 hexadecenoyl-[acp]_C16H29OSR + 0.1535 stearoyl-[acp]_C18H35OSR + 0.5328 oleoyl-[acp]_C18H33OSR + 2.3362 linolenoyl-[acp]_C18H29OSR + 0.1499 octadecatrienoyl-[acp]_C18H29OSR + 1-monoglycerides_C4H7O4R
   Genes: AO090701000542

6. Triacylglycerol lipase
   diglycerides_C5H6O5R2 + H2O_H2O → 0.471 palmitoyl-[acp]_C16H31OSR + 0.0242 hexadecenoyl-[acp]_C16H29OSR + 0.1535 stearoyl-[acp]_C18H35OSR + 0.5328 oleoyl-[acp]_C18H33OSR + 2.3362 linolenoyl-[acp]_C18H29OSR + 0.1499 octadecatrienoyl-[acp]_C18H29OSR + 1-monoglycerides_C4H7O4R
   Genes: AO090012000766

7. Triacylglycerol lipase
   diglycerides_C5H6O5R2 + H2O_H2O → 0.471 palmitoyl-[acp]_C16H31OSR + 0.0242 hexadecenoyl-[acp]_C16H29OSR + 0.1535 stearoyl-[acp]_C18H35OSR + 0.5328 oleoyl-[acp]_C18H33OSR + 2.3362 linolenoyl-[acp]_C18H29OSR + 0.1499 octadecatrienoyl-[acp]_C18H29OSR + 1-monoglycerides_C4H7O4R
   Genes: AO090102000588

8. Triacylglycerol lipase
   diglycerides_C5H6O5R2 + H2O_H2O → 0.471 palmitoyl-[acp]_C16H31OSR + 0.0242 hexadecenoyl-[acp]_C16H29OSR + 0.1535 stearoyl-[acp]_C18H35OSR + 0.5328 oleoyl-[acp]_C18H33OSR + 2.3362 linolenoyl-[acp]_C18H29OSR + 0.1499 octadecatrienoyl-[acp]_C18H29OSR + 1-monoglycerides_C4H7O4R
   Genes: AO090005000837

9. Triacylglycerol lipase
   diglycerides_C5H6O5R2 + H2O_H2O → 0.471 palmitoyl-[acp]_C16H31OSR + 0.0242 hexadecenoyl-[acp]_C16H29OSR + 0.1535 stearoyl-[acp]_C18H35OSR + 0.5328 oleoyl-[acp]_C18H33OSR + 2.3362 linolenoyl-[acp]_C18H29OSR + 0.1499 octadecatrienoyl-[acp]_C18H29OSR + 1-monoglycerides_C4H7O4R
   Genes: AO090026000395

10. Triacylglycerol lipase
   diglycerides_C5H6O5R2 + H2O_H2O → 0.471 palmitoyl-[acp]_C16H31OSR + 0.0242 hexadecenoyl-[acp]_C16H29OSR + 0.1535 stearoyl-[acp]_C18H35OSR + 0.5328 oleoyl-[acp]_C18H33OSR + 2.3362 linolenoyl-[acp]_C18H29OSR + 0.1499 octadecatrienoyl-[acp]_C18H29OSR + 1-monoglycerides_C4H7O4R
   Genes: AO090120000164

11. Triacylglycerol lipase
   diglycerides_C5H6O5R2 + H2O_H2O → 0.471 palmitoyl-[acp]_C16H31OSR + 0.0242 hexadecenoyl-[acp]_C16H29OSR + 0.1535 stearoyl-[acp]_C18H35OSR + 0.5328 oleoyl-[acp]_C18H33OSR + 2.3362 linolenoyl-[acp]_C18H29OSR + 0.1499 octadecatrienoyl-[acp]_C18H29OSR + 1-monoglycerides_C4H7O4R
   Genes: AO090003001432

12. Triacylglycerol lipase
   diglycerides_C5H6O5R2 + H2O_H2O → 0.471 palmitoyl-[acp]_C16H31OSR + 0.0242 hexadecenoyl-[acp]_C16H29OSR + 0.1535 stearoyl-[acp]_C18H35OSR + 0.5328 oleoyl-[acp]_C18H33OSR + 2.3362 linolenoyl-[acp]_C18H29OSR + 0.1499 octadecatrienoyl-[acp]_C18H29OSR + 1-monoglycerides_C4H7O4R
   Genes: AO090103000036

13. Triacylglycerol lipase
   diglycerides_C5H6O5R2 + H2O_H2O → 0.471 palmitoyl-[acp]_C16H31OSR + 0.0242 hexadecenoyl-[acp]_C16H29OSR + 0.1535 stearoyl-[acp]_C18H35OSR + 0.5328 oleoyl-[acp]_C18H33OSR + 2.3362 linolenoyl-[acp]_C18H29OSR + 0.1499 octadecatrienoyl-[acp]_C18H29OSR + 1-monoglycerides_C4H7O4R
   Genes: AO090001000143

14. Triacylglycerol lipase
   diglycerides_C5H6O5R2 + H2O_H2O → 0.471 palmitoyl-[acp]_C16H31OSR + 0.0242 hexadecenoyl-[acp]_C16H29OSR + 0.1535 stearoyl-[acp]_C18H35OSR + 0.5328 oleoyl-[acp]_C18H33OSR + 2.3362 linolenoyl-[acp]_C18H29OSR + 0.1499 octadecatrienoyl-[acp]_C18H29OSR + 1-monoglycerides_C4H7O4R
   Genes: AO090701000644

15. Triacylglycerol lipase
   diglycerides_C5H6O5R2 + H2O_H2O → 0.471 palmitoyl-[acp]_C16H31OSR + 0.0242 hexadecenoyl-[acp]_C16H29OSR + 0.1535 stearoyl-[acp]_C18H35OSR + 0.5328 oleoyl-[acp]_C18H33OSR + 2.3362 linolenoyl-[acp]_C18H29OSR + 0.1499 octadecatrienoyl-[acp]_C18H29OSR + 1-monoglycerides_C4H7O4R
   Genes: ZY080376

16. Triacylglycerol lipase
   diglycerides_C5H6O5R2 + H2O_H2O → 0.471 palmitoyl-[acp]_C16H31OSR + 0.0242 hexadecenoyl-[acp]_C16H29OSR + 0.1535 stearoyl-[acp]_C18H35OSR + 0.5328 oleoyl-[acp]_C18H33OSR + 2.3362 linolenoyl-[acp]_C18H29OSR + 0.1499 octadecatrienoyl-[acp]_C18H29OSR + 1-monoglycerides_C4H7O4R
   Genes: ZY111292

17. Diacylglycerol O-acyltransferase
   diglycerides_C5H6O5R2 + long-chain acyl-CoAs → coenzyme A_C21H36N7O16P3S + triglycerides_C6H5O6R3
   Genes: AO090011000863

18. Triacylglycerol lipase
   H2O_H2O + triglycerides_C6H5O6R3 → 0.471 palmitoyl-[acp]_C16H31OSR + 0.0242 hexadecenoyl-[acp]_C16H29OSR + 0.1535 stearoyl-[acp]_C18H35OSR + 0.5328 oleoyl-[acp]_C18H33OSR + 2.3362 linolenoyl-[acp]_C18H29OSR + 0.1499 octadecatrienoyl-[acp]_C18H29OSR + diglycerides_C5H6O5R2
   Genes: AO090011000353

19. Triacylglycerol lipase
   diglycerides_C5H6O5R2 + H2O_H2O + acyl-carrier protein_HSR → 1-monoglycerides_C4H7O4R + acyl-[acp]_C3H4OSR2
   Genes: AO090011000353

20. Triacylglycerol lipase
   diglycerides_C5H6O5R2 + H2O_H2O + acyl-carrier protein_HSR → 1-monoglycerides_C4H7O4R + acyl-[acp]_C3H4OSR2
   Genes: AO090701000542

21. Triacylglycerol lipase
   diglycerides_C5H6O5R2 + H2O_H2O + acyl-carrier protein_HSR → 1-monoglycerides_C4H7O4R + acyl-[acp]_C3H4OSR2
   Genes: AO090012000766

22. Triacylglycerol lipase
   diglycerides_C5H6O5R2 + H2O_H2O + acyl-carrier protein_HSR → 1-monoglycerides_C4H7O4R + acyl-[acp]_C3H4OSR2
   Genes: AO090102000588

23. Triacylglycerol lipase
   diglycerides_C5H6O5R2 + H2O_H2O + acyl-carrier protein_HSR → 1-monoglycerides_C4H7O4R + acyl-[acp]_C3H4OSR2
   Genes: AO090005000837

24. Triacylglycerol lipase
   diglycerides_C5H6O5R2 + H2O_H2O + acyl-carrier protein_HSR → 1-monoglycerides_C4H7O4R + acyl-[acp]_C3H4OSR2
   Genes: AO090026000395

25. Triacylglycerol lipase
   diglycerides_C5H6O5R2 + H2O_H2O + acyl-carrier protein_HSR → 1-monoglycerides_C4H7O4R + acyl-[acp]_C3H4OSR2
   Genes: AO090120000164

26. Triacylglycerol lipase
   diglycerides_C5H6O5R2 + H2O_H2O + acyl-carrier protein_HSR → 1-monoglycerides_C4H7O4R + acyl-[acp]_C3H4OSR2
   Genes: AO090003001432

27. Triacylglycerol lipase
   diglycerides_C5H6O5R2 + H2O_H2O + acyl-carrier protein_HSR → 1-monoglycerides_C4H7O4R + acyl-[acp]_C3H4OSR2
   Genes: AO090103000036

28. Triacylglycerol lipase
   diglycerides_C5H6O5R2 + H2O_H2O + acyl-carrier protein_HSR → 1-monoglycerides_C4H7O4R + acyl-[acp]_C3H4OSR2
   Genes: AO090001000143

29. Triacylglycerol lipase
   diglycerides_C5H6O5R2 + H2O_H2O + acyl-carrier protein_HSR → 1-monoglycerides_C4H7O4R + acyl-[acp]_C3H4OSR2
   Genes: AO090701000644

30. Triacylglycerol lipase
   diglycerides_C5H6O5R2 + H2O_H2O + acyl-carrier protein_HSR → 1-monoglycerides_C4H7O4R + acyl-[acp]_C3H4OSR2
   Genes: ZY080376

31. Triacylglycerol lipase
   diglycerides_C5H6O5R2 + H2O_H2O + acyl-carrier protein_HSR → 1-monoglycerides_C4H7O4R + acyl-[acp]_C3H4OSR2
   Genes: ZY111292

32. UDPgalactose 1,2-diacylglycerol 3-beta-D-galactosyltransferase
   diglycerides_C5H6O5R2 + UDP-D-galactose_C15H24N2O17P2 ⇌ 1,2-diacyl-3-beta-D-galactosyl-sn-glycerol_C11H16O10R2 + UDP_C9H14N2O12P2

33. Galactolipid galactosyltransferase
   1,2-diacyl-3-beta-D-galactosyl-sn-glycerol_C11H16O10R2 + UDP-D-galactose_C15H24N2O17P2 ⇌ digalactosyl diglyceride + UDP_C9H14N2O12P2

34. Phospholipid diacylglycerol acyltransferase
   diglycerides_C5H6O5R2 + phosphatidylcholines_C10H19NO8PR2 → lysophosphatidylcholine_C10H22NO7P + triglycerides_C6H5O6R3
   Genes: AO090003000514

35. Triacylglycerol lipase
   H2O_H2O + triglycerides_C6H5O6R3 → 0.471 palmitoyl-[acp]_C16H31OSR + 0.0242 hexadecenoyl-[acp]_C16H29OSR + 0.1535 stearoyl-[acp]_C18H35OSR + 0.5328 oleoyl-[acp]_C18H33OSR + 2.3362 linolenoyl-[acp]_C18H29OSR + 0.1499 octadecatrienoyl-[acp]_C18H29OSR + diglycerides_C5H6O5R2
   Genes: AO090701000542

36. Phospholipid diacylglycerol acyltransferase
   diglycerides_C5H6O5R2 + phosphatidylethanolamines_C7H12NO8PR2 → L-lysophosphatidylethanolamine + triglycerides_C6H5O6R3
   Genes: AO090003000514

37. Triacylglycerol lipase
   H2O_H2O + triglycerides_C6H5O6R3 → 0.471 palmitoyl-[acp]_C16H31OSR + 0.0242 hexadecenoyl-[acp]_C16H29OSR + 0.1535 stearoyl-[acp]_C18H35OSR + 0.5328 oleoyl-[acp]_C18H33OSR + 2.3362 linolenoyl-[acp]_C18H29OSR + 0.1499 octadecatrienoyl-[acp]_C18H29OSR + diglycerides_C5H6O5R2
   Genes: AO090012000766

38. Phospholipid diacylglycerol acyltransferase
   diglycerides_C5H6O5R2 + phosphatidylamine → lysophosphatidylamine + triglycerides_C6H5O6R3
   Genes: AO090003000514

39. Triacylglycerol lipase
   H2O_H2O + triglycerides_C6H5O6R3 → 0.471 palmitoyl-[acp]_C16H31OSR + 0.0242 hexadecenoyl-[acp]_C16H29OSR + 0.1535 stearoyl-[acp]_C18H35OSR + 0.5328 oleoyl-[acp]_C18H33OSR + 2.3362 linolenoyl-[acp]_C18H29OSR + 0.1499 octadecatrienoyl-[acp]_C18H29OSR + diglycerides_C5H6O5R2
   Genes: AO090102000588

40. Phospholipid diacylglycerol acyltransferase
   diglycerides_C5H6O5R2 + phosphatidylserine_C8H12NO10PR2 → lysophosphatidylserine + triglycerides_C6H5O6R3
   Genes: AO090003000514

41. Triacylglycerol lipase
   H2O_H2O + triglycerides_C6H5O6R3 → 0.471 palmitoyl-[acp]_C16H31OSR + 0.0242 hexadecenoyl-[acp]_C16H29OSR + 0.1535 stearoyl-[acp]_C18H35OSR + 0.5328 oleoyl-[acp]_C18H33OSR + 2.3362 linolenoyl-[acp]_C18H29OSR + 0.1499 octadecatrienoyl-[acp]_C18H29OSR + diglycerides_C5H6O5R2
   Genes: AO090005000837

42. Phospholipid diacylglycerol acyltransferase
   diglycerides_C5H6O5R2 + phosphatidyl-N-dimethylethanolamine_C9H16NO8PR2 → lysophosphatidyl-N-dimethylethanolamine + triglycerides_C6H5O6R3
   Genes: AO090003000514

43. Triacylglycerol lipase
   H2O_H2O + triglycerides_C6H5O6R3 → 0.471 palmitoyl-[acp]_C16H31OSR + 0.0242 hexadecenoyl-[acp]_C16H29OSR + 0.1535 stearoyl-[acp]_C18H35OSR + 0.5328 oleoyl-[acp]_C18H33OSR + 2.3362 linolenoyl-[acp]_C18H29OSR + 0.1499 octadecatrienoyl-[acp]_C18H29OSR + diglycerides_C5H6O5R2
   Genes: AO090026000395

44. Phospholipid diacylglycerol acyltransferase
   diglycerides_C5H6O5R2 + phosphatidyl-N-methylethanolamines_C8H14NO8PR2 → lysophosphatidyl-N-methylethanolamine + triglycerides_C6H5O6R3
   Genes: AO090003000514

45. Triacylglycerol lipase
   H2O_H2O + triglycerides_C6H5O6R3 → 0.471 palmitoyl-[acp]_C16H31OSR + 0.0242 hexadecenoyl-[acp]_C16H29OSR + 0.1535 stearoyl-[acp]_C18H35OSR + 0.5328 oleoyl-[acp]_C18H33OSR + 2.3362 linolenoyl-[acp]_C18H29OSR + 0.1499 octadecatrienoyl-[acp]_C18H29OSR + diglycerides_C5H6O5R2
   Genes: AO090120000164

46. Phospholipid diacylglycerol acyltransferase
   diglycerides_C5H6O5R2 + phosphatidylglycerol_C8H13O10PR2 → lysophosphatidylglycerol + triglycerides_C6H5O6R3
   Genes: AO090003000514

47. Triacylglycerol lipase
   H2O_H2O + triglycerides_C6H5O6R3 → 0.471 palmitoyl-[acp]_C16H31OSR + 0.0242 hexadecenoyl-[acp]_C16H29OSR + 0.1535 stearoyl-[acp]_C18H35OSR + 0.5328 oleoyl-[acp]_C18H33OSR + 2.3362 linolenoyl-[acp]_C18H29OSR + 0.1499 octadecatrienoyl-[acp]_C18H29OSR + diglycerides_C5H6O5R2
   Genes: AO090003001432

48. Triacylglycerol lipase
   H2O_H2O + triglycerides_C6H5O6R3 → 0.471 palmitoyl-[acp]_C16H31OSR + 0.0242 hexadecenoyl-[acp]_C16H29OSR + 0.1535 stearoyl-[acp]_C18H35OSR + 0.5328 oleoyl-[acp]_C18H33OSR + 2.3362 linolenoyl-[acp]_C18H29OSR + 0.1499 octadecatrienoyl-[acp]_C18H29OSR + diglycerides_C5H6O5R2
   Genes: AO090103000036

49. Triacylglycerol lipase
   H2O_H2O + triglycerides_C6H5O6R3 → 0.471 palmitoyl-[acp]_C16H31OSR + 0.0242 hexadecenoyl-[acp]_C16H29OSR + 0.1535 stearoyl-[acp]_C18H35OSR + 0.5328 oleoyl-[acp]_C18H33OSR + 2.3362 linolenoyl-[acp]_C18H29OSR + 0.1499 octadecatrienoyl-[acp]_C18H29OSR + diglycerides_C5H6O5R2
   Genes: AO090001000143

50. Triacylglycerol lipase
   H2O_H2O + triglycerides_C6H5O6R3 → 0.471 palmitoyl-[acp]_C16H31OSR + 0.0242 hexadecenoyl-[acp]_C16H29OSR + 0.1535 stearoyl-[acp]_C18H35OSR + 0.5328 oleoyl-[acp]_C18H33OSR + 2.3362 linolenoyl-[acp]_C18H29OSR + 0.1499 octadecatrienoyl-[acp]_C18H29OSR + diglycerides_C5H6O5R2
   Genes: AO090701000644

51. Triacylglycerol lipase
   H2O_H2O + triglycerides_C6H5O6R3 → 0.471 palmitoyl-[acp]_C16H31OSR + 0.0242 hexadecenoyl-[acp]_C16H29OSR + 0.1535 stearoyl-[acp]_C18H35OSR + 0.5328 oleoyl-[acp]_C18H33OSR + 2.3362 linolenoyl-[acp]_C18H29OSR + 0.1499 octadecatrienoyl-[acp]_C18H29OSR + diglycerides_C5H6O5R2
   Genes: ZY080376

52. Triacylglycerol lipase
   H2O_H2O + triglycerides_C6H5O6R3 → 0.471 palmitoyl-[acp]_C16H31OSR + 0.0242 hexadecenoyl-[acp]_C16H29OSR + 0.1535 stearoyl-[acp]_C18H35OSR + 0.5328 oleoyl-[acp]_C18H33OSR + 2.3362 linolenoyl-[acp]_C18H29OSR + 0.1499 octadecatrienoyl-[acp]_C18H29OSR + diglycerides_C5H6O5R2
   Genes: ZY111292

53. Triacylglycerol lipase
   H2O_H2O + triglycerides_C6H5O6R3 + acyl-carrier protein_HSR → diglycerides_C5H6O5R2 + acyl-[acp]_C3H4OSR2
   Genes: AO090701000542

54. Triacylglycerol lipase
   H2O_H2O + triglycerides_C6H5O6R3 + acyl-carrier protein_HSR → diglycerides_C5H6O5R2 + acyl-[acp]_C3H4OSR2
   Genes: AO090012000766

55. Triacylglycerol lipase
   H2O_H2O + triglycerides_C6H5O6R3 + acyl-carrier protein_HSR → diglycerides_C5H6O5R2 + acyl-[acp]_C3H4OSR2
   Genes: AO090102000588

56. Triacylglycerol lipase
   H2O_H2O + triglycerides_C6H5O6R3 + acyl-carrier protein_HSR → diglycerides_C5H6O5R2 + acyl-[acp]_C3H4OSR2
   Genes: AO090005000837

57. Triacylglycerol lipase
   H2O_H2O + triglycerides_C6H5O6R3 + acyl-carrier protein_HSR → diglycerides_C5H6O5R2 + acyl-[acp]_C3H4OSR2
   Genes: AO090026000395

58. Triacylglycerol lipase
   H2O_H2O + triglycerides_C6H5O6R3 + acyl-carrier protein_HSR → diglycerides_C5H6O5R2 + acyl-[acp]_C3H4OSR2
   Genes: AO090120000164

59. Triacylglycerol lipase
   H2O_H2O + triglycerides_C6H5O6R3 + acyl-carrier protein_HSR → diglycerides_C5H6O5R2 + acyl-[acp]_C3H4OSR2
   Genes: AO090003001432

60. Triacylglycerol lipase
   H2O_H2O + triglycerides_C6H5O6R3 + acyl-carrier protein_HSR → diglycerides_C5H6O5R2 + acyl-[acp]_C3H4OSR2
   Genes: AO090103000036

61. Triacylglycerol lipase
   H2O_H2O + triglycerides_C6H5O6R3 + acyl-carrier protein_HSR → diglycerides_C5H6O5R2 + acyl-[acp]_C3H4OSR2
   Genes: AO090001000143

62. Triacylglycerol lipase
   H2O_H2O + triglycerides_C6H5O6R3 + acyl-carrier protein_HSR → diglycerides_C5H6O5R2 + acyl-[acp]_C3H4OSR2
   Genes: AO090701000644

63. Triacylglycerol lipase
   H2O_H2O + triglycerides_C6H5O6R3 + acyl-carrier protein_HSR → diglycerides_C5H6O5R2 + acyl-[acp]_C3H4OSR2
   Genes: ZY080376

64. Triacylglycerol lipase
   H2O_H2O + triglycerides_C6H5O6R3 + acyl-carrier protein_HSR → diglycerides_C5H6O5R2 + acyl-[acp]_C3H4OSR2
   Genes: ZY111292

65. Phospholipase C
   phosphatidylcholines_C10H19NO8PR2 → diglycerides_C5H6O5R2 + choline phosphate_C5H14NO4P
   Genes: AO090103000073

66. Phospholipase C
   phosphatidylethanolamines_C7H12NO8PR2 → diglycerides_C5H6O5R2 + ethanolamine phosphate_C2H8NO4P
   Genes: AO090005001097

67. Phospholipase C
   phosphatidylethanolamines_C7H12NO8PR2 → diglycerides_C5H6O5R2 + ethanolamine phosphate_C2H8NO4P
   Genes: AO090103000073

Genes: AO090011000863, AO090011000353, AO090701000542, AO090012000766, AO090102000588, AO090005000837, AO090026000395, AO090120000164, AO090003001432, AO090103000036, AO090001000143, AO090701000644, ZY080376, ZY111292, AO090003000514, AO090005001097, AO090103000073

Subsystem: Glycerolipid Metabolism